ROS detoxification in Myroides odoratimimus CCUG 10230
Subsystem of AGORA2 Myroides odoratimimus CCUG 10230, a genome-scale metabolic model of Myroides odoratimimus CCUG 10230, version 2.01. It holds 3 reactions and 9 genes.
Reactions are grouped by the subsystem they have in other AGORA2 strains.

1. Superoxide Dismutase (SPODM), EC 1.15.1.1
   2 H+ + 2 superoxide → Hydrogen peroxide + O2  (cytoplasm)
   Genes: HMPREF9712_RS14295 or HMPREF9712_RS15800

2. hydrogen peroxide reductase (thioredoxin) (THIORDXi), EC 1.11.1.7
   Hydrogen peroxide + Reduced thioredoxin → 2 H2O + Oxidized thioredoxin  (cytoplasm)
   Genes: HMPREF9712_RS03050 or HMPREF9712_RS02135 or HMPREF9712_RS10010 or HMPREF9712_RS14835 or HMPREF9712_RS13170

3. Hydrogen-Peroxide:Hydrogen-Peroxide Oxidoreductase Ec:1.11.1.6 (r0010)
   2 Hydrogen peroxide → 2 H2O + O2  (cytoplasm)
   Genes: HMPREF9712_RS12285 or HMPREF9712_RS05255